One subsystem of AGORA 1.03 Lysinibacillus sphaericus C3-41, a genome-scale metabolic model of Lysinibacillus sphaericus C3-41: 15 reactions and 21 genes.

1. Hexosaminidase, EC 3.2.1.52
   N,N-diacetylchitobiose + Water <-> 2 N-acetyl-D-glucosamine  (cytosol)
   Genes: g.1506.peg.1888

2. N-acetylmannosamine 6-phosphate epimerase, EC 5.1.3.9
   N-acetyl-D-mannosamine 6-phosphate(2-) <-> N-acetyl-D-glucosamine 6-phosphate(2-)  (cytosol)
   Genes: g.1506.peg.4656

3. Phosphoacetylglucosamine Mutase, EC 5.4.2.3
   N-acetyl-D-glucosamine 6-phosphate(2-) <-> N-Acetyl-D-glucosamine 1-phosphate  (cytosol)
   Genes: g.1506.peg.909

4. UDP-N-Acetylglucosamine Diphosphorylase, EC 2.7.7.23
   N-Acetyl-D-glucosamine 1-phosphate + proton + UTP -> Diphosphate + UDP-N-acetyl-alpha-D-glucosamine(2-)  (cytosol)
   Genes: 444177.5.peg.227

5. UDP-N-acetylglucosamine 2-epimerase, EC 5.1.3.14
   UDP-N-acetyl-alpha-D-glucosamine(2-) <-> UDP-N-acetyl-D-mannosamine  (cytosol)
   Genes: g.1506.peg.234

6. beta-1,4-N-acetylmannosaminyltransferase
   UDP-N-acetyl-D-mannosamine + Undecaprenyl diphospho N-acetyl-glucosamine <-> N-Acetyl-beta-D-mannosaminyl-1,4-N-acetyl-D- glucosaminyldiphosphoundecaprenol + proton + UDP  (cytosol)
   Genes: g.1506.peg.370

7. UDP-N-acetyl-D-glucosamine 2-epimerase (Hydrolysis), EC 3.2.1.183, 5.1.3.14, 5.1.3.7
   Water + UDP-N-acetyl-alpha-D-glucosamine(2-) <-> N-acetyl-D-mannosamine + proton + UDP  (cytosol)
   Genes: g.1506.peg.234

8. UDP-N-Acetylglucosamine 4-Epimerase, EC 5.1.3.2, 5.1.3.7
   UDP-N-acetyl-alpha-D-glucosamine(2-) <-> UDP-N-acetyl-D-galactosamine(2-)  (cytosol)
   Genes: g.1506.peg.730 or g.1506.peg.749

9. UDP-N-acetylglucosamine 1-carboxyvinyltransferase (EC 2.5.1.7)
   Phosphoenolpyruvate + UDP-N-acetyl-alpha-D-glucosamine(2-) <-> hydrogenphosphate + UDP-N-acetyl-3-O-(1-carboxyvinyl)-D-glucosamine  (cytosol)
   Genes: g.1506.peg.989 or g.1506.peg.326

10. N-Acetylglucosamine-6-Phosphate Deacetylase, EC 3.5.1.25
   N-acetyl-D-glucosamine 6-phosphate(2-) + Water -> acetate + D-Glucosamine 6-phosphate  (cytosol)
   Genes: g.1506.peg.3114 or g.1506.peg.3546 or g.1506.peg.1489 or g.1506.peg.14

11. Glucosamine-6-Phosphate Deaminase, EC 3.5.99.6
   D-Glucosamine 6-phosphate + Water -> D-Fructose 6-phosphate + Ammonium  (cytosol)
   Genes: (g.1506.peg.1361 or g.1506.peg.4757) or g.1506.peg.691

12. Glutamine-Fructose-6-Phosphate Transaminase, EC 2.6.1.16
   D-Fructose 6-phosphate + L-glutamine -> D-Glucosamine 6-phosphate + L-glutamate(1-)  (cytosol)
   Genes: 444177.5.peg.4640

13. CDPglucose 4,6-hydro-lyase
   CDPglucose -> CDP-4-dehydro-6-deoxy-D-glucose + Water  (cytosol)
   Genes: g.1506.peg.4740

14. CMP Sialic Acid Synthase
   N-acetylneuraminate + CTP -> CMP-N-acetyl-beta-neuraminate(2-) + Diphosphate  (cytosol)
   Genes: g.1506.peg.692

15. Hexokinase (D-Glucosamine:ATP), EC 2.7.1.1, 2.7.1.8
   ATP + D-Glucosamine -> ADP + D-Glucosamine 6-phosphate + proton  (cytosol)
   Genes: g.1506.peg.3371

Subsystem: Aminosugar metabolism